One subsystem of Model Exported from COBRA Toolbox (emilpaulitz/PCM), a genome-scale metabolic model of an organism or community that the file does not name: 3 reactions and 15 genes.

1. APS reductase, EC 1.8.4.9
   2 Glutathione + Adenosine 5-phosphosulfate → Adenosine 5-monophosphate + 2 H+, proton + Sulfite + Glutathione disulfide  (chloroplast)
   Genes: LOC107768720 or LOC107789753 or LOC107799658 or LOC107801230 or LOC107829885
   KEGG R05717

2. ATP sulfurylase, EC 2.7.7.4
   Adenosine 5-triphosphate + Sulfate + H+, proton → Diphosphate, Pyrophosphate + Adenosine 5-phosphosulfate  (chloroplast)
   Genes: LOC107764687 or LOC107773366 or LOC107777973 or LOC107781534 or LOC107802851 or lcl_NW_015802908.1_prot_XP_016481915.1_7290 or lcl_NW_015897824.1_prot_XP_016448276.1_42949 or lcl_NW_015907636.1_prot_XP_016457741.1_51435
   KEGG R00529

3. SO3 reductase, EC 1.8.7.1
   7 H+, proton + Sulfite + 6 Reduced ferredoxin → 3 H2O, water + 6 Oxidized ferredoxin + Hydrosulfide  (chloroplast)
   Genes: LOC107780886 or LOC107787200
   KEGG R00859

Subsystem: MetaCyc:assimilatory sulfate reduction II